imIsor_annotated (weilandtd/flux-transfomer): Threonine and Lysine Metabolism
Organism: an organism or community that the file does not name
8 reactions.
The model file names no subsystems; reactions are grouped by the subsystem or pathway that their identifiers have in BiGG, VMH, KEGG or MetaCyc, so a group may be only a fragment of its pathway.

reaction | equation | compartment | EC | gene rule | PMID
Aspartate kinase | L-aspartate + ATP => 4-phospho-L-aspartate + ADP | cytosol | 2.7.2.4 | - | -
Aspartate-semialdehyde dehydrogenase | 4-phospho-L-aspartate + H+ + NADPH => L-aspartate 4-semialdehyde + NADP(+) + phosphate | cytosol | 1.2.1.11 | - | -
Homoserine dehydrogenase (NADPH) | L-aspartate 4-semialdehyde + H+ + NADPH => L-homoserine + NADP(+) | cytosol | 1.1.1.3 | - | -
Homoserine kinase | ATP + L-homoserine => ADP + H+ + O-phospho-L-homoserine | cytosol | 2.7.1.39 | - | -
Threonine synthase | H2O + O-phospho-L-homoserine => phosphate + L-threonine | cytosol | 4.2.3.1 | - | -
Threonine aldolase | L-threonine => acetaldehyde + L-glycine | cytosol | 4.1.2.48, 4.1.2.5 | - | -
Saccharopine dehydrogenase  NADP  L glutamate forming | L-allysine + L-glutamate + H+ + NADPH => H2O + NADP(+) + L-saccharopine | cytosol | 1.5.1.10, 1.5.1.9 | - | -
Saccharopine dehydrogenase  NAD  L lysine forming | H2O + NAD + L-saccharopine => 2-oxoglutarate + H+ + L-lysine + NADH | cytosol | 1.5.1.7 | - | -